Nitrosococcus_oceani_ATCC_19707_SEED_model (yw595/SEED): Calvin-Benson cycle
Organism: Nitrosococcus oceani ATCC 19707
3 reactions and 4 genes.

- ATP + D-Ribulose5-phosphate <-> ADP + D-Ribulose 1,5-bisphosphate in the cytosol. ATP:D-ribulose-5-phosphate 1-phosphotransferase (EC 2.7.1.19), encoded by peg.1336.
- H2O + CO2 + D-Ribulose 1,5-bisphosphate <-> 2 H+ + 2 3-Phosphoglycerate in the cytosol. D-Ribulose 1,5-bisphosphate carboxy-lyase (dimerizing) (EC 4.1.1.39), encoded by peg.145 and peg.146.
- Sedoheptulose 1,7-bisphosphate <-> Glycerone-phosphate + D-Erythrose4-phosphate in the cytosol. Sedoheptulose 1,7-bisphosphate D-glyceraldehyde-3-phosphate-lyase (EC 4.1.2.13), encoded by peg.1315.

Genes: peg.1336, peg.145, peg.146, peg.1315